# Cardiolipin Biosynthesis CL(11:0/i-13:0/i-20:0/22:0) (SMP0614317)

Organism: Rattus norvegicus
Category: Metabolite Pathway / Metabolic
Propagated by homology from SMP0187513

## Description
Cardiolipin (CL) is an important component of the inner mitochondrial membrane where it constitutes about 20% of the total lipid composition. It is essential for the optimal function of numerous enzymes that are involved in mitochondrial energy metabolism (Wikipedia). Cardiolipin biosynthesis occurs mainly in the mitochondria, but there also exists an alternative synthesis route for CDP-diacylglycerol that takes place in the endoplasmic reticulum. This second route may supplement this pathway. All membrane-localized enzymes are coloured dark green in the image. First, dihydroxyacetone phosphate (or glycerone phosphate) from glycolysis is used by the cytosolic enzyme glycerol-3-phosphate dehydrogenase [NAD(+)] to synthesize sn-glycerol 3-phosphate. Second, the mitochondrial outer membrane enzyme glycerol-3-phosphate acyltransferase esterifies an acyl-group to the sn-1 position of sn-glycerol 3-phosphate to form 1-acyl-sn-glycerol 3-phosphate (lysophosphatidic acid or LPA). Third, the enzyme 1-acyl-sn-glycerol-3-phosphate acyltransferase converts LPA into phosphatidic acid (PA or 1,2-diacyl-sn-glycerol 3-phosphate) by esterifying an acyl-group to the sn-2 position of the glycerol backbone. PA is then transferred to the inner mitochondrial membrane to continue cardiolipin synthesis. Fourth, magnesium-dependent phosphatidate cytidylyltransferase catalyzes the conversion of PA into CDP-diacylglycerol. Fifth, CDP-diacylglycerol--glycerol-3-phosphate 3-phosphatidyltransferase synthesizes phosphatidylglycerophosphate (PGP). Sixth, phosphatidylglycerophosphatase and protein-tyrosine phosphatase dephosphorylates PGP to form phosphatidylglycerol (PG). Last, cardiolipin synthase catalyzes the synthesis of cardiolipin by transferring a phosphatidyl group from a second CDP-diacylglycerol to PG. It requires a divalent metal cation cofactor.

## References
PMID 15057822, PMID 22673903, PMID 15489334, PMID 15632090